# Biosynthesis of secondary metabolites - Desulfitobacterium metallireducens (part 2 of 2)
KEGG pathway dmt01110
Organism: Desulfitobacterium metallireducens (Prokaryotes > Bacteria > Clostridia > Desulfitobacterium)
Derived from the reference map by orthology, which does not show that the pathway is active here.

## Further reactions
* Glycine <=> Ammonia. Glycine + Tetrahydrofolate + NAD+ <=> 5,10-Methylenetetrahydrofolate + Ammonia + CO2 + NADH + H+ (R01221, EC 1.4.1.27). Catalysed by glycine cleavage system P protein (glycine dehydrogenase) subunit 1: DESME_12215; glycine cleavage system P protein (glycine dehydrogenase) subunit 2: DESME_12210; dihydrolipoyl dehydrogenase: DESME_12430; glycine cleavage system T protein (aminomethyltransferase): DESME_12225; glycine cleavage system H protein: DESME_12220.
* 2-Methoxy-6-all-trans-polyprenyl-1,4-benzoquinol <=> 5-Methoxy-2-methyl-3-(all-trans-polyprenyl)benzene-1,4-diol. S-Adenosyl-L-methionine + 2-Methoxy-6-all-trans-polyprenyl-1,4-benzoquinol <=> S-Adenosyl-L-homocysteine + 5-Methoxy-2-methyl-3-(all-trans-polyprenyl)benzene-1,4-diol (R09737, EC 2.1.1.201). Catalysed by demethylmenaquinone methyltransferase / 2-methoxy-6-polyprenyl-1,4-benzoquinol methylase: DESME_06175.
* Anthraniloyl-CoA <=> 2-Methylquinolin-4-ol. Anthraniloyl-CoA + 2 Malonyl-CoA <=> 2-Methylquinolin-4-ol + 3 CO2 + 3 CoA (R12049, EC 2.3.1.-). Catalysed by acyl carrier protein: DESME_11775.
* Indoleglycerol phosphate <=> Indole. Indoleglycerol phosphate <=> Indole + D-Glyceraldehyde 3-phosphate (R02340, EC 4.2.1.20). Catalysed by tryptophan synthase alpha chain: DESME_07805; tryptophan synthase beta chain: DESME_07810.
* L-Methionine <=> S-Adenosyl-L-methionine. Orthophosphate + Diphosphate + S-Adenosyl-L-methionine <=> ATP + L-Methionine + H2O (R00177, EC 2.5.1.6). Catalysed by S-adenosylmethionine synthetase: DESME_12005.
* Acetyl-CoA + Oxaloacetate <=> Citrate. Citrate + CoA <=> Acetyl-CoA + H2O + Oxaloacetate (R00351, EC 2.3.3.1, 2.3.3.5). Catalysed by citrate synthase: DESME_08325.
* Citrate <=> cis-Aconitate. Citrate <=> cis-Aconitate + H2O (R01325, EC 4.2.1.3). Catalysed by aconitate hydratase: DESME_02895.
* cis-Aconitate <=> Isocitrate. Isocitrate <=> cis-Aconitate + H2O (R01900, EC 4.2.1.3). Catalysed by aconitate hydratase: DESME_02895.
* L-Arogenate <=> L-Phenylalanine. L-Arogenate <=> L-Phenylalanine + H2O + CO2 (R00691, EC 4.2.1.51). Catalysed by prephenate dehydratase: DESME_06245.
* trans,trans-Farnesyl diphosphate <=> di-trans,poly-cis-Undecaprenyl diphosphate. trans,trans-Farnesyl diphosphate + 8 Isopentenyl diphosphate <=> di-trans,poly-cis-Undecaprenyl diphosphate + 8 Diphosphate (R06447, EC 2.5.1.31). Catalysed by undecaprenyl diphosphate synthase: DESME_11325.
* trans,trans-Farnesyl diphosphate <=> all-trans-Heptaprenyl diphosphate. trans,trans-Farnesyl diphosphate + 4 Isopentenyl diphosphate <=> all-trans-Heptaprenyl diphosphate + 4 Diphosphate (R09247, EC 2.5.1.30). Catalysed by heptaprenyl diphosphate synthase component 2: DESME_09310.
* trans,trans-Farnesyl diphosphate <=> all-trans-Octaprenyl diphosphate. trans,trans-Farnesyl diphosphate + 5 Isopentenyl diphosphate <=> all-trans-Octaprenyl diphosphate + 5 Diphosphate (R09248, EC 2.5.1.90). Catalysed by octaprenyl-diphosphate synthase: DESME_09325.
* Acyl-carrier protein + Malonyl-CoA <=> Malonyl-[acyl-carrier protein]. Malonyl-CoA + Acyl-carrier protein <=> CoA + Malonyl-[acyl-carrier protein] (R01626, EC 2.3.1.39). Catalysed by [acyl-carrier-protein] S-malonyltransferase: DESME_11785.
* Acetyl-CoA <=> Malonyl-CoA. ATP + Acetyl-CoA + HCO3- <=> ADP + Orthophosphate + Malonyl-CoA (R00742, EC 6.4.1.2). Catalysed by acetyl-CoA carboxylase, biotin carboxylase subunit: DESME_10440; acetyl-CoA carboxylase carboxyl transferase subunit alpha: DESME_05370; acetyl-CoA carboxylase carboxyl transferase subunit beta: DESME_05365.
* Acetaldehyde <=> Acetate. Acetaldehyde + NAD+ + H2O <=> Acetate + NADH + H+ (R00710, EC 1.2.1.3). Catalysed by aldehyde dehydrogenase (NAD+): DESME_14670.
* Acetate <=> Acetyl-CoA. ATP + Acetate + CoA <=> AMP + Diphosphate + Acetyl-CoA (R00235, EC 6.2.1.1). Catalysed by acetyl-CoA synthetase: DESME_01660.
* Propanoyl-CoA + Acetyl-CoA <=> 2-Methylacetoacetyl-CoA. Propanoyl-CoA + Acetyl-CoA <=> CoA + 2-Methylacetoacetyl-CoA (R00927, EC 2.3.1.16). Catalysed by acetyl-CoA acyltransferase: DESME_14635.
* Malonyl-CoA <=> Dodecanoyl-[acyl-carrier protein]. Malonyl-CoA + Acetyl-CoA <=> Dodecanoyl-[acyl-carrier protein] (R11671). Catalysed by 3-oxoacyl-[acyl-carrier protein] reductase: DESME_03120, DESME_04950, DESME_09210, DESME_11780; [acyl-carrier-protein] S-malonyltransferase: DESME_11785.
* L-Aspartate <=> Oxaloacetate. L-Aspartate + 2-Oxoglutarate <=> Oxaloacetate + L-Glutamate (R00355, EC 2.6.1.1). Catalysed by aspartate aminotransferase: DESME_05035.
* Oxaloacetate <=> Phosphoenolpyruvate. ATP + Oxaloacetate <=> ADP + Phosphoenolpyruvate + CO2 (R00341, EC 4.1.1.49). Catalysed by phosphoenolpyruvate carboxykinase (ATP): DESME_05055.
* Pyruvate <=> Phosphoenolpyruvate. ATP + Pyruvate <=> ADP + Phosphoenolpyruvate (R00200, EC 2.7.1.40). Catalysed by pyruvate kinase: DESME_07555.
* Pyruvate <=> Acetyl-CoA. Pyruvate + CoA + NAD+ <=> Acetyl-CoA + CO2 + NADH + H+ (R00209, EC 1.2.1.104). Catalysed by dihydrolipoyl dehydrogenase: DESME_12430.
* Pyruvate <=> Acetyl-CoA. 2 Reduced ferredoxin + Acetyl-CoA + CO2 + 2 H+ <=> 2 Oxidized ferredoxin + Pyruvate + CoA (R01196, EC 1.2.7.1, 1.2.7.11). Catalysed by pyruvate ferredoxin oxidoreductase alpha subunit: DESME_08130; pyruvate ferredoxin oxidoreductase beta subunit: DESME_08125; pyruvate ferredoxin oxidoreductase delta subunit: DESME_08135; pyruvate ferredoxin oxidoreductase gamma subunit: DESME_08120; 2-oxoglutarate/2-oxoacid ferredoxin oxidoreductase subunit alpha: DESME_10210; 2-oxoglutarate/2-oxoacid ferredoxin oxidoreductase subunit beta: DESME_10205; pyruvate-ferredoxin/flavodoxin oxidoreductase: DESME_00120, DESME_13670.
* L-Tyrosine <=> 3-(4-Hydroxyphenyl)pyruvate. L-Tyrosine + 2-Oxoglutarate <=> 3-(4-Hydroxyphenyl)pyruvate + L-Glutamate (R00734, EC 2.6.1.1, 2.6.1.9). Catalysed by histidinol-phosphate aminotransferase: DESME_14750; aspartate aminotransferase: DESME_05035.
* Dimethylallyl diphosphate <=> tRNA containing 6-isopentenyladenosine. Dimethylallyl diphosphate + tRNA adenine <=> Diphosphate + tRNA containing 6-isopentenyladenosine (R01122, EC 2.5.1.75). Catalysed by tRNA dimethylallyltransferase: DESME_07630.
* 2-Oxoglutarate <=> Succinyl-CoA. 2 Reduced ferredoxin + Succinyl-CoA + CO2 + 2 H+ <=> 2 Oxidized ferredoxin + 2-Oxoglutarate + CoA (R01197, EC 1.2.7.11, 1.2.7.3). Catalysed by 2-oxoglutarate/2-oxoacid ferredoxin oxidoreductase subunit alpha: DESME_10210; 2-oxoglutarate/2-oxoacid ferredoxin oxidoreductase subunit beta: DESME_10205; 2-oxoglutarate ferredoxin oxidoreductase subunit delta: DESME_10215; 2-oxoglutarate ferredoxin oxidoreductase subunit gamma: DESME_10200.
* 2-Oxoglutarate <=> Succinyl-CoA. 2-Oxoglutarate + CoA + NAD+ <=> Succinyl-CoA + CO2 + NADH + H+ (R08549, EC 1.2.1.105). Catalysed by dihydrolipoyl dehydrogenase: DESME_12430.
* L-Glutamate <=> 2-Oxoglutarate. 2 L-Glutamate + NADP+ <=> L-Glutamine + 2-Oxoglutarate + NADPH + H+ (R00114, EC 1.4.1.13). Catalysed by glutamate synthase (NADPH) large chain: DESME_04140; glutamate synthase (NADPH) small chain: DESME_04145, DESME_14835.
* L-Glutamate <=> L-Glutamyl 5-phosphate. ATP + L-Glutamate <=> ADP + L-Glutamyl 5-phosphate (R00239, EC 2.7.2.11). Catalysed by glutamate 5-kinase: DESME_05765.
* L-Glutamate <=> N-Acetyl-L-glutamate. Acetyl-CoA + L-Glutamate <=> CoA + N-Acetyl-L-glutamate (R00259, EC 2.3.1.1). Catalysed by amino-acid N-acetyltransferase: DESME_06050; glutamate N-acetyltransferase / amino-acid N-acetyltransferase: DESME_01755.
* N-Acetyl-L-glutamate <=> N-Acetyl-L-glutamate 5-phosphate. ATP + N-Acetyl-L-glutamate <=> ADP + N-Acetyl-L-glutamate 5-phosphate (R02649, EC 2.7.2.8). Catalysed by acetylglutamate kinase: DESME_01765.
* Heme <=> 5-Oxo-delta-bilirubin. Heme + 5 Reduced acceptor + 4 Oxygen <=> 5-Oxo-delta-bilirubin + Fe2+ + Formaldehyde + 5 Acceptor + 4 H2O (R10468, EC 1.14.99.48). Catalysed by heme oxygenase (staphylobilin-producing): DESME_06340.
* 3-Phospho-D-glycerate <=> 3-Phospho-D-glyceroyl phosphate. ATP + 3-Phospho-D-glycerate <=> ADP + 3-Phospho-D-glyceroyl phosphate (R01512, EC 2.7.2.3). Catalysed by phosphoglycerate kinase: pgk (DESME_15175).
* 3-Phospho-D-glycerate <=> 3-Phosphonooxypyruvate. 3-Phospho-D-glycerate + NAD+ <=> 3-Phosphonooxypyruvate + NADH + H+ (R01513, EC 1.1.1.95). Catalysed by D-3-phosphoglycerate dehydrogenase / 2-oxoglutarate reductase: DESME_14890.
* L-Serine <=> Pyruvate. L-Serine <=> Pyruvate + Ammonia (R00220, EC 4.3.1.17, 4.3.1.19). Catalysed by L-serine dehydratase: DESME_11855, DESME_11860; threonine dehydratase: DESME_03185.
* L-Serine <=> O-Phospho-L-serine. O-Phospho-L-serine + H2O <=> L-Serine + Orthophosphate (R00582, EC 3.1.3.3). Catalysed by phosphoserine phosphatase: DESME_06570.
* O-Phospho-L-serine <=> 3-Phosphonooxypyruvate. O-Phospho-L-serine + 2-Oxoglutarate <=> 3-Phosphonooxypyruvate + L-Glutamate (R04173, EC 2.6.1.52). Catalysed by phosphoserine aminotransferase: DESME_14895.
* L-Homocysteine <=> L-Methionine. 5-Methyltetrahydrofolate + L-Homocysteine <=> Tetrahydrofolate + L-Methionine (R00946, EC 2.1.1.13). Catalysed by 5-methyltetrahydrofolate--homocysteine methyltransferase: DESME_03780; methionine synthase / methylenetetrahydrofolate reductase (NADH): DESME_03785.
* 2-(2'-Methylthio)ethylmalic acid <=> 3-(2'-Methylthio)ethylmalic acid (R08620, EC 4.2.1.170). Catalysed by 3-isopropylmalate/(R)-2-methylmalate dehydratase large subunit: DESME_05745, DESME_08110.
* 2-Oxo-5-methylthiopentanoic acid <=> Homomethionine. 2-Oxo-5-methylthiopentanoic acid + L-Amino acid <=> Homomethionine + 2-Oxo acid (R08622, EC 2.6.1.-). Catalysed by branched-chain amino acid aminotransferase: DESME_04195.
* D-Glycerate <=> 2-Phospho-D-glycerate. D-Glycerate + ATP <=> 2-Phospho-D-glycerate + ADP (R08572, EC 2.7.1.165). Catalysed by glycerate 2-kinase: DESME_08760.
* 2-Phospho-D-glycerate <=> Phosphoenolpyruvate. 2-Phospho-D-glycerate <=> Phosphoenolpyruvate + H2O (R00658, EC 4.2.1.11). Catalysed by enolase 1/2/3: eno (DESME_15160).
* 2-Phospho-D-glycerate <=> 3-Phospho-D-glycerate (R01518, EC 5.4.2.12). Catalysed by 2,3-bisphosphoglycerate-independent phosphoglycerate mutase: DESME_15165.
* Ammonia <=> L-Glutamine. L-Glutamine + H2O <=> L-Glutamate + Ammonia (R00256, EC 6.3.5.5). Catalysed by carbamoyl-phosphate synthase large subunit: DESME_01780, DESME_12130; carbamoyl-phosphate synthase small subunit: DESME_01775, DESME_12135.
* L-Proline <=> (S)-1-Pyrroline-5-carboxylate. L-Proline + NAD+ <=> (S)-1-Pyrroline-5-carboxylate + NADH + H+ (R01248, EC 1.5.1.2). Catalysed by pyrroline-5-carboxylate reductase: DESME_05760.
* L-Proline <=> (S)-1-Pyrroline-5-carboxylate. L-Proline + NADP+ <=> (S)-1-Pyrroline-5-carboxylate + NADPH + H+ (R01251, EC 1.5.1.2). Catalysed by pyrroline-5-carboxylate reductase: DESME_05760.
* ATP + Glycerol <=> ADP + sn-Glycerol 3-phosphate (R00847, EC 2.7.1.30). Catalysed by glycerol kinase: glpK (DESME_03795).
* Links D-Glyceraldehyde and D-Glycerate. D-Glyceraldehyde + NAD+ + H2O <=> D-Glycerate + NADH + H+ (R01752, EC 1.2.1.3). Catalysed by aldehyde dehydrogenase (NAD+): DESME_14670.
* CDP-diacylglycerol <=> Phosphatidylserine. CDP-diacylglycerol + L-Serine <=> CMP + Phosphatidylserine (R01800, EC 2.7.8.8). Catalysed by CDP-diacylglycerol---serine O-phosphatidyltransferase: DESME_06365.
* Phosphatidylserine <=> Phosphatidylethanolamine. Phosphatidylserine <=> Phosphatidylethanolamine + CO2 (R02055, EC 4.1.1.65). Catalysed by phosphatidylserine decarboxylase: DESME_04955, DESME_06360.
* Phosphatidate <=> CDP-diacylglycerol. CTP + Phosphatidate <=> Diphosphate + CDP-diacylglycerol (R01799, EC 2.7.7.41). Catalysed by phosphatidate cytidylyltransferase: DESME_11320.
* Phosphatidate <=> 1-Acyl-sn-glycerol 3-phosphate. Phosphatidate + CoA <=> 1-Acyl-sn-glycerol 3-phosphate + Acyl-CoA (R02241, EC 2.3.1.51). Catalysed by 1-acyl-sn-glycerol-3-phosphate acyltransferase: DESME_08245, DESME_09800.
* ADP <=> ATP. ATP + NDP <=> ADP + Nucleoside triphosphate (R00331, EC 2.7.4.6). Catalysed by nucleoside-diphosphate kinase: DESME_00375.
* L-Glutamate 5-semialdehyde <=> L-Glutamyl 5-phosphate. L-Glutamate 5-semialdehyde + Orthophosphate + NADP+ <=> L-Glutamyl 5-phosphate + NADPH + H+ (R03313, EC 1.2.1.41). Catalysed by glutamate-5-semialdehyde dehydrogenase: proA (DESME_05770).
* N-Acetyl-L-glutamate 5-semialdehyde <=> N-Acetyl-L-glutamate 5-phosphate. N-Acetyl-L-glutamate 5-semialdehyde + Orthophosphate + NADP+ <=> N-Acetyl-L-glutamate 5-phosphate + NADPH + H+ (R03443, EC 1.2.1.38). Catalysed by N-acetyl-gamma-glutamyl-phosphate reductase: argC (DESME_01750).
* S-Adenosylmethioninamine + Putrescine <=> Spermidine. S-Adenosylmethioninamine + Putrescine <=> 5'-Methylthioadenosine + Spermidine (R01920, EC 2.5.1.16). Catalysed by spermidine synthase: DESME_00600.
* sn-Glycerol 3-phosphate <=> Glycerone phosphate. sn-Glycerol 3-phosphate + NAD+ <=> Glycerone phosphate + NADH + H+ (R00842, EC 1.1.1.94). Catalysed by glycerol-3-phosphate dehydrogenase (NAD(P)+): gpsA (DESME_09765).
* sn-Glycerol 3-phosphate <=> Glycerone phosphate. sn-Glycerol 3-phosphate + NADP+ <=> Glycerone phosphate + NADPH + H+ (R00844, EC 1.1.1.94). Catalysed by glycerol-3-phosphate dehydrogenase (NAD(P)+): gpsA.
* sn-Glycerol 3-phosphate <=> Glycerone phosphate. sn-Glycerol 3-phosphate + FAD <=> Glycerone phosphate + FADH2 (R00848, EC 1.1.5.3). Catalysed by glycerol-3-phosphate dehydrogenase subunit B: DESME_15185; glycerol-3-phosphate dehydrogenase subunit C: DESME_15180.
* sn-Glycerol 3-phosphate <=> 1-Acyl-sn-glycerol 3-phosphate. Acyl phosphate + sn-Glycerol 3-phosphate <=> 1-Acyl-sn-glycerol 3-phosphate + Orthophosphate (R12241, EC 2.3.1.275). Catalysed by acyl phosphate:glycerol-3-phosphate acyltransferase: DESME_09770.
* D-Ribulose 5-phosphate <=> D-Xylulose 5-phosphate (R01529, EC 5.1.3.1). Catalysed by ribulose-phosphate 3-epimerase: DESME_11890.
* 2-Polyprenyl-6-methoxy-1,4-benzoquinone <=> 2-Polyprenyl-3-methyl-6-methoxy-1,4-benzoquinone. 2-Polyprenyl-6-methoxy-1,4-benzoquinone + S-Adenosyl-L-methionine <=> 2-Polyprenyl-3-methyl-6-methoxy-1,4-benzoquinone + S-Adenosyl-L-homocysteine (R08774). Catalysed by demethylmenaquinone methyltransferase / 2-methoxy-6-polyprenyl-1,4-benzoquinol methylase: DESME_06175.
* D-Fructose 6-phosphate <=> D-Fructose 1,6-bisphosphate. ATP + D-Fructose 6-phosphate <=> ADP + D-Fructose 1,6-bisphosphate (R00756, EC 2.7.1.11). Catalysed by 6-phosphofructokinase 1: DESME_06530; ATP-dependent phosphofructokinase / diphosphate-dependent phosphofructokinase: DESME_04580.
* D-Fructose 1,6-bisphosphate <=> Glycerone phosphate + D-Glyceraldehyde 3-phosphate (R01068, EC 4.1.2.13). Catalysed by fructose-bisphosphate aldolase, class II: DESME_15575.
* D-Glyceraldehyde 3-phosphate <=> Glycerone phosphate (R01015, EC 5.3.1.1). Catalysed by triosephosphate isomerase (TIM): tpiA (DESME_15170).
* D-Glyceraldehyde 3-phosphate <=> 3-Phospho-D-glyceroyl phosphate. D-Glyceraldehyde 3-phosphate + Orthophosphate + NAD+ <=> 3-Phospho-D-glyceroyl phosphate + NADH + H+ (R01061, EC 1.2.1.12). Catalysed by glyceraldehyde 3-phosphate dehydrogenase (phosphorylating): gapA (DESME_07420), gapA (DESME_07550).
* D-Glyceraldehyde 3-phosphate + D-Fructose 6-phosphate <=> D-Erythrose 4-phosphate + D-Xylulose 5-phosphate. D-Fructose 6-phosphate + D-Glyceraldehyde 3-phosphate <=> D-Erythrose 4-phosphate + D-Xylulose 5-phosphate (R01067, EC 2.2.1.1). Catalysed by transketolase: DESME_15290, DESME_15295.
* D-Glyceraldehyde 3-phosphate + Sedoheptulose 7-phosphate <=> D-Xylulose 5-phosphate + D-Ribose 5-phosphate. Sedoheptulose 7-phosphate + D-Glyceraldehyde 3-phosphate <=> D-Ribose 5-phosphate + D-Xylulose 5-phosphate (R01641, EC 2.2.1.1). Catalysed by transketolase: DESME_15290, DESME_15295.
* D-Ribose 5-phosphate <=> 5-Phospho-alpha-D-ribose 1-diphosphate. ATP + D-Ribose 5-phosphate <=> AMP + 5-Phospho-alpha-D-ribose 1-diphosphate (R01049, EC 2.7.6.1). Catalysed by ribose-phosphate pyrophosphokinase: DESME_00285.
* D-Ribose 5-phosphate <=> D-Ribulose 5-phosphate (R01056, EC 5.3.1.6). Catalysed by ribose 5-phosphate isomerase B: DESME_15525.
* D-Glyceraldehyde 3-phosphate + Sedoheptulose 7-phosphate <=> D-Erythrose 4-phosphate + D-Fructose 6-phosphate. Sedoheptulose 7-phosphate + D-Glyceraldehyde 3-phosphate <=> D-Erythrose 4-phosphate + D-Fructose 6-phosphate (R08575, EC 2.2.1.2). Catalysed by transaldolase: DESME_15570.
* D-Fructose 6-phosphate <=> D-Fructose 1,6-bisphosphate. D-Fructose 1,6-bisphosphate + H2O <=> D-Fructose 6-phosphate + Orthophosphate (R00762, EC 3.1.3.11). Catalysed by fructose-1,6-bisphosphatase II: glpX (DESME_15565).
* D-Fructose 6-phosphate <=> D-Fructose 1,6-bisphosphate. Diphosphate + D-Fructose 6-phosphate <=> Orthophosphate + D-Fructose 1,6-bisphosphate (R00764, EC 2.7.1.90). Catalysed by ATP-dependent phosphofructokinase / diphosphate-dependent phosphofructokinase: DESME_04580.
* 2-Oxoadipate <=> Glutaryl-CoA. 2-Oxoadipate + CoA + NAD+ <=> Glutaryl-CoA + CO2 + NADH + H+ (R01933, EC 1.2.1.-). Catalysed by dihydrolipoyl dehydrogenase: DESME_12430.
* Deacetylcephalosporin C <=> Cephalosporin C. Cephalosporin C + H2O <=> Deacetylcephalosporin C + Acetate (R03062, EC 3.1.1.41). Catalysed by cephalosporin-C deacetylase: DESME_01120.
* Indole <=> L-Tryptophan. L-Serine + Indole <=> L-Tryptophan + H2O (R00674, EC 4.2.1.20). Catalysed by tryptophan synthase alpha chain: DESME_07805; tryptophan synthase beta chain: DESME_07810.
* S-Adenosyl-L-methionine <=> S-Adenosylmethioninamine. S-Adenosyl-L-methionine + H+ <=> S-Adenosylmethioninamine + CO2 (R00178, EC 4.1.1.50). Catalysed by S-adenosylmethionine decarboxylase: DESME_08075, DESME_09330.
* L-Arginine <=> Agmatine. L-Arginine <=> Agmatine + CO2 (R00566, EC 4.1.1.19). Catalysed by arginine decarboxylase: DESME_00595.
* Agmatine <=> Putrescine. Agmatine + H2O <=> Putrescine + Urea (R01157, EC 3.5.3.11). Catalysed by agmatinase: DESME_00515.
* Prephenate <=> 3-(4-Hydroxyphenyl)pyruvate. Prephenate + NAD+ <=> 3-(4-Hydroxyphenyl)pyruvate + CO2 + NADH + H+ (R01728, EC 1.3.1.12). Catalysed by prephenate dehydrogenase: DESME_09830.
* Isocitrate <=> Oxalosuccinate. Isocitrate + NADP+ <=> Oxalosuccinate + NADPH + H+ (R01899, EC 1.1.1.42). Catalysed by isocitrate dehydrogenase: DESME_04990.
* Oxalosuccinate <=> 2-Oxoglutarate. Oxalosuccinate <=> 2-Oxoglutarate + CO2 (R00268, EC 1.1.1.42). Catalysed by isocitrate dehydrogenase: DESME_04990.
* (S)-Malate <=> Fumarate. (S)-Malate <=> Fumarate + H2O (R01082, EC 4.2.1.2). Catalysed by fumarate hydratase subunit alpha: DESME_13805; fumarate hydratase subunit beta: DESME_13800.
* D-Glucose 1-phosphate <=> alpha-D-Glucose 6-phosphate (R00959, EC 5.4.2.2). Catalysed by phosphoglucomutase: DESME_07240.
* alpha-D-Glucose 6-phosphate <=> beta-D-Glucose 6-phosphate (R02739, EC 5.3.1.9). Catalysed by glucose-6-phosphate isomerase: pgi (DESME_06835), DESME_14240.
* alpha-D-Glucose 6-phosphate <=> beta-D-Fructose 6-phosphate (R02740, EC 5.3.1.9). Catalysed by glucose-6-phosphate isomerase: pgi, DESME_14240.
* alpha-D-Glucose 6-phosphate <=> D-Fructose 6-phosphate (R13199, EC 5.3.1.9). Catalysed by glucose-6-phosphate isomerase: pgi, DESME_14240.
* D-Glucose 1-phosphate <=> D-Glucose 6-phosphate (R08639, EC 5.4.2.2). Catalysed by phosphoglucomutase: DESME_07240.
* D-Glucose 6-phosphate <=> D-Glucose. ATP + D-Glucose <=> ADP + D-Glucose 6-phosphate (R00299, EC 2.7.1.2). Catalysed by glucokinase: DESME_06840.
* D-Glucose 6-phosphate <=> D-Fructose 6-phosphate (R00771, EC 5.3.1.9). Catalysed by glucose-6-phosphate isomerase: pgi, DESME_14240.
* Starch <=> D-Glucose 1-phosphate. Starch + Orthophosphate <=> Amylose + D-Glucose 1-phosphate (R02111, EC 2.4.1.1). Catalysed by glycogen phosphorylase: DESME_06820, DESME_08225.
* L-Homoserine <=> O-Succinyl-L-homoserine. Succinyl-CoA + L-Homoserine <=> CoA + O-Succinyl-L-homoserine (R01777, EC 2.3.1.46). Catalysed by homoserine O-succinyltransferase/O-acetyltransferase: DESME_14880.
* Succinate <=> Succinyl-CoA. ATP + Succinate + CoA <=> ADP + Orthophosphate + Succinyl-CoA (R00405, EC 6.2.1.5). Catalysed by succinyl-CoA synthetase alpha subunit: DESME_06080; succinyl-CoA synthetase beta subunit: DESME_06070.
* L-Threonine <=> Glycine. L-Threonine <=> Glycine + Acetaldehyde (R00751, EC 4.1.2.48). Catalysed by threonine aldolase: DESME_08100.
* L-Threonine <=> 2-Oxobutanoate. L-Threonine <=> 2-Oxobutanoate + Ammonia (R00996, EC 4.3.1.19). Catalysed by threonine dehydratase: DESME_03185.
* Aminofructose 6-phosphate <=> Iminoerythrose 4-phosphate. Aminofructose 6-phosphate + D-Ribose 5-phosphate <=> Iminoerythrose 4-phosphate + Sedoheptulose 7-phosphate (R06590, EC 2.2.1.1). Catalysed by transketolase: DESME_15290, DESME_15295.
* AMP <=> ADP. ATP + AMP <=> 2 ADP (R00127, EC 2.7.4.3). Catalysed by adenylate kinase: DESME_01555.
* IMP <=> 1-(5'-Phosphoribosyl)-5-formamido-4-imidazolecarboxamide. IMP + H2O <=> 1-(5'-Phosphoribosyl)-5-formamido-4-imidazolecarboxamide (R01127, EC 3.5.4.10). Catalysed by phosphoribosylaminoimidazolecarboxamide formyltransferase / IMP cyclohydrolase: purH (DESME_04505).
* IMP <=> Xanthosine 5'-phosphate. IMP + NAD+ + H2O <=> Xanthosine 5'-phosphate + NADH + H+ (R01130, EC 1.1.1.205). Catalysed by IMP dehydrogenase: DESME_06015.
* Xanthosine 5'-phosphate <=> Xanthine. Xanthosine 5'-phosphate + Diphosphate <=> Xanthine + 5-Phospho-alpha-D-ribose 1-diphosphate (R02142, EC 2.4.2.8). Catalysed by hypoxanthine phosphoribosyltransferase: DESME_04360.
* Xanthosine 5'-phosphate <=> Xanthosine. Xanthosine 5'-phosphate + H2O <=> Xanthosine + Orthophosphate (R02719, EC 3.1.3.5). Catalysed by 5'/3'-nucleotidase: DESME_06620.
* Xanthosine <=> Xanthine. Xanthosine + Orthophosphate <=> Xanthine + alpha-D-Ribose 1-phosphate (R02297, EC 2.4.2.1). Catalysed by purine-nucleoside phosphorylase: DESME_10160.
* L-Asparagine <=> L-Aspartate. L-Asparagine + H2O <=> L-Aspartate + Ammonia (R00485, EC 3.5.1.1). Catalysed by L-asparaginase: DESME_09335.
* Sulfate <=> Adenylyl sulfate. ATP + Sulfate <=> Diphosphate + Adenylyl sulfate (R00529, EC 2.7.7.4). Catalysed by bifunctional enzyme CysN/CysC: DESME_14325; sulfate adenylyltransferase subunit 2: DESME_14330.
* L-Asparagine <=> L-Aspartate. ATP + L-Aspartate + L-Glutamine + H2O <=> AMP + Diphosphate + L-Asparagine + L-Glutamate (R00578, EC 6.3.5.4). Catalysed by asparagine synthase (glutamine-hydrolysing): DESME_08670.
* Ethanol <=> Acetaldehyde. Ethanol + NAD+ <=> Acetaldehyde + NADH + H+ (R00754, EC 1.1.1.1). Catalysed by alcohol dehydrogenase, propanol-preferring: DESME_02850; alcohol dehydrogenase: DESME_01170.
* 5-Phosphoribosylamine <=> 5-Phospho-alpha-D-ribose 1-diphosphate. 5-Phosphoribosylamine + Diphosphate + L-Glutamate <=> L-Glutamine + 5-Phospho-alpha-D-ribose 1-diphosphate + H2O (R01072, EC 2.4.2.14). Catalysed by amidophosphoribosyltransferase: DESME_04490.
* L-Leucine <=> 4-Methyl-2-oxopentanoate. L-Leucine + 2-Oxoglutarate <=> 4-Methyl-2-oxopentanoate + L-Glutamate (R01090, EC 2.6.1.42). Catalysed by branched-chain amino acid aminotransferase: DESME_04195.
* Butanoyl-CoA <=> Crotonoyl-CoA. Butanoyl-CoA + FAD <=> FADH2 + Crotonoyl-CoA (R01175, EC 1.3.8.1, 1.3.8.7). Catalysed by butyryl-CoA dehydrogenase: DESME_03270, DESME_06985; acyl-CoA dehydrogenase: DESME_11445.
* beta-D-Glucose <=> beta-D-Glucose 6-phosphate. ATP + beta-D-Glucose <=> ADP + beta-D-Glucose 6-phosphate (R01600, EC 2.7.1.2). Catalysed by glucokinase: DESME_06840.
* Apo-[acyl-carrier protein] <=> Acyl-carrier protein. CoA + Apo-[acyl-carrier protein] <=> Adenosine 3',5'-bisphosphate + Acyl-carrier protein (R01625, EC 2.7.8.7). Catalysed by holo-[acyl-carrier protein] synthase: DESME_04115.
* alpha-D-Glucose <=> alpha-D-Glucose 6-phosphate. ATP + alpha-D-Glucose <=> ADP + alpha-D-Glucose 6-phosphate (R01786, EC 2.7.1.2). Catalysed by glucokinase: DESME_06840.
* N-Acetylornithine <=> N-Acetyl-L-glutamate 5-semialdehyde. N-Acetylornithine + 2-Oxoglutarate <=> N-Acetyl-L-glutamate 5-semialdehyde + L-Glutamate (R02283, EC 2.6.1.11). Catalysed by acetylornithine/N-succinyldiaminopimelate aminotransferase: DESME_01770.
* (S)-3-Hydroxybutanoyl-CoA <=> Crotonoyl-CoA. (S)-3-Hydroxybutanoyl-CoA <=> Crotonoyl-CoA + H2O (R03026, EC 4.2.1.150). Catalysed by short-chain-enoyl-CoA hydratase: DESME_03300, DESME_07015, DESME_09080, DESME_14650.
* (S)-2-Methylbutanoyl-CoA <=> 2-Methylbut-2-enoyl-CoA. (S)-2-Methylbutanoyl-CoA + Acceptor <=> 2-Methylbut-2-enoyl-CoA + Reduced acceptor (R03172, EC 1.3.8.1, 1.3.8.7). Catalysed by butyryl-CoA dehydrogenase: DESME_03270, DESME_06985; acyl-CoA dehydrogenase: DESME_11445.
* 5-Phosphoribosylamine <=> 5'-Phosphoribosylglycinamide. ATP + 5-Phosphoribosylamine + Glycine <=> ADP + Orthophosphate + 5'-Phosphoribosylglycinamide (R04144, EC 6.3.4.13). Catalysed by phosphoribosylamine---glycine ligase: DESME_04510.
* 5'-Phosphoribosylglycinamide <=> 5'-Phosphoribosyl-N-formylglycinamide. 10-Formyltetrahydrofolate + 5'-Phosphoribosylglycinamide <=> Tetrahydrofolate + 5'-Phosphoribosyl-N-formylglycinamide (R04325, EC 2.1.2.2). Catalysed by phosphoribosylglycinamide formyltransferase 1: DESME_04500.
* 5'-Phosphoribosyl-N-formylglycinamide <=> 2-(Formamido)-N1-(5'-phosphoribosyl)acetamidine. ATP + 5'-Phosphoribosyl-N-formylglycinamide + L-Glutamine + H2O <=> ADP + Orthophosphate + 2-(Formamido)-N1-(5'-phosphoribosyl)acetamidine + L-Glutamate (R04463, EC 6.3.5.3). Catalysed by phosphoribosylformylglycinamidine synthase: DESME_08200.
* 2-(Formamido)-N1-(5'-phosphoribosyl)acetamidine <=> Aminoimidazole ribotide. ATP + 2-(Formamido)-N1-(5'-phosphoribosyl)acetamidine <=> ADP + Orthophosphate + Aminoimidazole ribotide (R04208, EC 6.3.3.1). Catalysed by phosphoribosylformylglycinamidine cyclo-ligase: DESME_04495.
* 5-Carboxyamino-1-(5-phospho-D-ribosyl)imidazole <=> 1-(5-Phospho-D-ribosyl)-5-amino-4-imidazolecarboxylate (R07405, EC 5.4.99.18). Catalysed by 5-(carboxyamino)imidazole ribonucleotide mutase: DESME_04475.
* 1-(5-Phospho-D-ribosyl)-5-amino-4-imidazolecarboxylate <=> 1-(5'-Phosphoribosyl)-5-amino-4-(N-succinocarboxamide)-imidazole. ATP + 1-(5-Phospho-D-ribosyl)-5-amino-4-imidazolecarboxylate + L-Aspartate <=> ADP + Orthophosphate + 1-(5'-Phosphoribosyl)-5-amino-4-(N-succinocarboxamide)-imidazole (R04591, EC 6.3.2.6). Catalysed by phosphoribosylaminoimidazole-succinocarboxamide synthase: DESME_04485.
* 1-(5'-Phosphoribosyl)-5-amino-4-(N-succinocarboxamide)-imidazole <=> 1-(5'-Phosphoribosyl)-5-amino-4-imidazolecarboxamide. 1-(5'-Phosphoribosyl)-5-amino-4-(N-succinocarboxamide)-imidazole <=> Fumarate + 1-(5'-Phosphoribosyl)-5-amino-4-imidazolecarboxamide (R04559, EC 4.3.2.2). Catalysed by adenylosuccinate lyase: DESME_04480, DESME_15745.
* 1-(5'-Phosphoribosyl)-5-amino-4-imidazolecarboxamide <=> 1-(5'-Phosphoribosyl)-5-formamido-4-imidazolecarboxamide. 10-Formyltetrahydrofolate + 1-(5'-Phosphoribosyl)-5-amino-4-imidazolecarboxamide <=> Tetrahydrofolate + 1-(5'-Phosphoribosyl)-5-formamido-4-imidazolecarboxamide (R04560, EC 2.1.2.3). Catalysed by phosphoribosylaminoimidazolecarboxamide formyltransferase / IMP cyclohydrolase: purH.
* 2-Octaprenyl-6-methoxy-1,4-benzoquinone <=> 2-Octaprenyl-3-methyl-6-methoxy-1,4-benzoquinone. 2-Octaprenyl-6-methoxy-1,4-benzoquinone + S-Adenosyl-L-methionine <=> 2-Octaprenyl-3-methyl-6-methoxy-1,4-benzoquinone + S-Adenosyl-L-homocysteine (R04990). Catalysed by demethylmenaquinone methyltransferase / 2-methoxy-6-polyprenyl-1,4-benzoquinol methylase: DESME_06175.
* UDP-glucose <=> D-Glucose 1-phosphate. UTP + D-Glucose 1-phosphate <=> Diphosphate + UDP-glucose (R00289, EC 2.7.7.9). Catalysed by UTP--glucose-1-phosphate uridylyltransferase: DESME_14550.
* Enzyme N6-(dihydrolipoyl)lysine + NAD+ <=> Enzyme N6-(lipoyl)lysine + NADH + H+ (R07618, EC 1.8.1.4). Catalysed by dihydrolipoyl dehydrogenase: DESME_12430.

## Other genes on the map
* DESME_13010: pyruvate phosphate dikinase [K01006; EC 2.7.9.1]
* DESME_11800: phosphate acyltransferase [K03621; EC 2.3.1.274]

## Modules complete in this genome
* Lysine biosynthesis, DAP aminotransferase pathway, aspartate => lysine (M00527)
* Valine/isoleucine biosynthesis, pyruvate => valine / 2-oxobutanoate => isoleucine (M00019)
* Cysteine biosynthesis, serine => cysteine (M00021)
* Tryptophan biosynthesis, chorismate => tryptophan (M00023)
* Histidine biosynthesis, PRPP => histidine (M00026)
* Menaquinone biosynthesis, chorismate (+ polyprenyl-PP) => menaquinol (M00116)
* Pantothenate biosynthesis, valine/L-aspartate => pantothenate (M00119)
* Threonine biosynthesis, aspartate => homoserine => threonine (M00018)
* Leucine biosynthesis, 2-oxoisovalerate => 2-oxoisocaproate (M00432)
* Heme biosynthesis, archaea, siroheme => heme (M00847)
* dTDP-L-Rha biosynthesis, Glc-1P => dTDP-L-Rha (M00793)

## Related pathways
* Glycolysis / Gluconeogenesis; Citrate cycle (TCA cycle); Pentose phosphate pathway; Mycolic acid biosynthesis; Ubiquinone and other terpenoid-quinone biosynthesis; Arginine biosynthesis; Purine metabolism; Alanine, aspartate and glutamate metabolism; Glycine, serine and threonine metabolism; Monobactam biosynthesis; Cysteine and methionine metabolism; Valine, leucine and isoleucine degradation; Valine, leucine and isoleucine biosynthesis; Lysine biosynthesis; Carbapenem biosynthesis; Histidine metabolism; Tryptophan metabolism; Phenylalanine, tyrosine and tryptophan biosynthesis; Novobiocin biosynthesis; Phenazine biosynthesis; Cyanoamino acid metabolism; Starch and sucrose metabolism; Streptomycin biosynthesis; Polyketide sugar unit biosynthesis; Acarbose and validamycin biosynthesis; Glycerophospholipid metabolism; alpha-Linolenic acid metabolism; Glyoxylate and dicarboxylate metabolism; Butanoate metabolism; Riboflavin metabolism; Pantothenate and CoA biosynthesis; Porphyrin metabolism; Terpenoid backbone biosynthesis
